One subsystem of NparisiiERTm3 (maureencarey/paradigm), a genome-scale metabolic model of an organism or community that the file does not name: 55 reactions and 4 genes.
The model file names no subsystems; reactions are grouped by the subsystem or pathway that their identifiers have in BiGG, VMH, KEGG or MetaCyc, so a group may be only a fragment of its pathway.

1. CAATPS
   ATP [cytoplasm] + 2 Calcium [cytoplasm] + H2O [cytoplasm] -> ADP [cytoplasm] + 2 Calcium [extracellular] + H+ [extracellular] + Phosphate [cytoplasm]
   Genes: NEQG_01874-t26_1-p1

2. Aminophospholipid translocase (pe1801829Z12Z), extracellular
   ATP [cytoplasm] + H2O [cytoplasm] + Phosphatidylethanolamine (18:0/18:2(9Z,12Z)) [cytoplasm] -> ADP [cytoplasm] + H+ [cytoplasm] + Phosphatidylethanolamine (18:0/18:2(9Z,12Z)) [extracellular] + Phosphate [cytoplasm]
   Genes: NEQG_00267-t26_1-p1

3. Aminophospholipid translocase (pe18111Z1829Z12Z), extracellular
   ATP [cytoplasm] + H2O [cytoplasm] + Phosphatidylethanolamine (18:1(11Z)/18:2(9Z,12Z)) [cytoplasm] -> ADP [cytoplasm] + H+ [cytoplasm] + Phosphatidylethanolamine (18:1(11Z)/18:2(9Z,12Z)) [extracellular] + Phosphate [cytoplasm]
   Genes: NEQG_00267-t26_1-p1

4. Aminophospholipid translocase (pe18111Z1835Z9Z12Z), extracellular
   ATP [cytoplasm] + H2O [cytoplasm] + Phosphatidylethanolamine (18:1(11Z)/18:3(5Z,9Z,12Z)) [cytoplasm] -> ADP [cytoplasm] + H+ [cytoplasm] + Phosphatidylethanolamine (18:1(11Z)/18:3(5Z,9Z,12Z)) [extracellular] + Phosphate [cytoplasm]
   Genes: NEQG_00267-t26_1-p1

5. Aminophospholipid translocase (pe1819Z1819Z), extracellular
   ATP [cytoplasm] + H2O [cytoplasm] + Phosphatidylethanolamine (18:1(9Z)/18:1(9Z)) [cytoplasm] -> ADP [cytoplasm] + H+ [cytoplasm] + Phosphatidylethanolamine (18:1(9Z)/18:1(9Z)) [extracellular] + Phosphate [cytoplasm]
   Genes: NEQG_00267-t26_1-p1

6. Aminophospholipid translocase (pe1819Z1845Z9Z12Z15Z), extracellular
   ATP [cytoplasm] + H2O [cytoplasm] + Phosphatidylethanolamine (18:1(9Z)/18:4(5Z,9Z,12Z,15Z)) [cytoplasm] -> ADP [cytoplasm] + H+ [cytoplasm] + Phosphatidylethanolamine (18:1(9Z)/18:4(5Z,9Z,12Z,15Z)) [extracellular] + Phosphate [cytoplasm]
   Genes: NEQG_00267-t26_1-p1

7. Aminophospholipid translocase (pgp18111Z160), extracellular
   ATP [cytoplasm] + H2O [cytoplasm] + Phosphatidylglycerophosphate (1-(11Z)-octadecenoyl,2-hexadecanoyl, 18:1(11Z)/16:0) [cytoplasm] -> ADP [cytoplasm] + H+ [cytoplasm] + Phosphatidylglycerophosphate (1-(11Z)-octadecenoyl,2-hexadecanoyl, 18:1(11Z)/16:0) [extracellular] + Phosphate [cytoplasm]
   Genes: NEQG_00267-t26_1-p1

8. Aminophospholipid translocase (pail1819Z160), extracellular
   ATP [cytoplasm] + H2O [cytoplasm] + 1-Phosphatidyl-D-myo-inositol (1-(9Z)-octadecenoyl,2-hexadecanoyl, 18:1(9Z)/16:0) [cytoplasm] -> ADP [cytoplasm] + H+ [cytoplasm] + 1-Phosphatidyl-D-myo-inositol (1-(9Z)-octadecenoyl,2-hexadecanoyl, 18:1(9Z)/16:0) [extracellular] + Phosphate [cytoplasm]
   Genes: NEQG_00267-t26_1-p1

9. Aminophospholipid translocase (pe1801819Z), extracellular
   ATP [cytoplasm] + H2O [cytoplasm] + Phosphatidylethanolamine (18:0/18:1(9Z)) [cytoplasm] -> ADP [cytoplasm] + H+ [cytoplasm] + Phosphatidylethanolamine (18:0/18:1(9Z)) [extracellular] + Phosphate [cytoplasm]
   Genes: NEQG_00267-t26_1-p1

10. Aminophospholipid translocase (pe1819Z1829Z12Z), extracellular
   ATP [cytoplasm] + H2O [cytoplasm] + Phosphatidylethanolamine (18:1(9Z)/18:2(9Z,12Z)) [cytoplasm] -> ADP [cytoplasm] + H+ [cytoplasm] + Phosphatidylethanolamine (18:1(9Z)/18:2(9Z,12Z)) [extracellular] + Phosphate [cytoplasm]
   Genes: NEQG_00267-t26_1-p1

11. Aminophospholipid translocase (pg18111Z160), extracellular
   ATP [cytoplasm] + H2O [cytoplasm] + Phosphatidylglycerol (1-(11Z)-octadecenoyl,2-hexadecanoyl, 18:1(11Z)/16:0) [cytoplasm] -> ADP [cytoplasm] + H+ [cytoplasm] + Phosphatidylglycerol (1-(11Z)-octadecenoyl,2-hexadecanoyl, 18:1(11Z)/16:0) [extracellular] + Phosphate [cytoplasm]
   Genes: NEQG_00267-t26_1-p1

12. Aminophospholipid translocase (pg1819Z160), extracellular
   ATP [cytoplasm] + H2O [cytoplasm] + Phosphatidylglycerol (1-(9Z)-octadecenoyl,2-hexadecanoyl, 18:1(9Z)/16:0) [cytoplasm] -> ADP [cytoplasm] + H+ [cytoplasm] + Phosphatidylglycerol (1-(9Z)-octadecenoyl,2-hexadecanoyl, 18:1(9Z)/16:0) [extracellular] + Phosphate [cytoplasm]
   Genes: NEQG_00267-t26_1-p1

13. Aminophospholipid translocase (pgp1819Z160), extracellular
   ATP [cytoplasm] + H2O [cytoplasm] + Phosphatidylglycerophosphate (1-(9Z)-octadecenoyl,2-hexadecanoyl, 18:1(9Z)/16:0) [cytoplasm] -> ADP [cytoplasm] + H+ [cytoplasm] + Phosphatidylglycerophosphate (1-(9Z)-octadecenoyl,2-hexadecanoyl, 18:1(9Z)/16:0) [extracellular] + Phosphate [cytoplasm]
   Genes: NEQG_00267-t26_1-p1

14. Sodium proton antiporter  HNA is 11
   H+ [extracellular] + Sodium [cytoplasm] -> H+ [cytoplasm] + Sodium [extracellular]
   Genes: NEQG_01902-t26_1-p1

15. Phosphate reversible transport via symport
   H+ [extracellular] + Phosphate [extracellular] -> H+ [cytoplasm] + Phosphate [cytoplasm]
   Genes: NEQG_01308-t26_1-p1

16. Aminophospholipid translocase (pe1801835Z9Z12Z), extracellular
   ATP [cytoplasm] + H2O [cytoplasm] + Phosphatidylethanolamine (18:0/18:3(5Z,9Z,12Z)) [cytoplasm] -> ADP [cytoplasm] + H+ [cytoplasm] + Phosphatidylethanolamine (18:0/18:3(5Z,9Z,12Z)) [extracellular] + Phosphate [cytoplasm]
   Genes: NEQG_00267-t26_1-p1

17. Aminophospholipid translocase (pe1801845Z9Z12Z15Z), extracellular
   ATP [cytoplasm] + H2O [cytoplasm] + Phosphatidylethanolamine (18:0/18:4(5Z,9Z,12Z,15Z)) [cytoplasm] -> ADP [cytoplasm] + H+ [cytoplasm] + Phosphatidylethanolamine (18:0/18:4(5Z,9Z,12Z,15Z)) [extracellular] + Phosphate [cytoplasm]
   Genes: NEQG_00267-t26_1-p1

18. Aminophospholipid translocase (pe18111Z1819Z), extracellular
   ATP [cytoplasm] + H2O [cytoplasm] + Phosphatidylethanolamine (18:1(11Z)/18:1(9Z)) [cytoplasm] -> ADP [cytoplasm] + H+ [cytoplasm] + Phosphatidylethanolamine (18:1(11Z)/18:1(9Z)) [extracellular] + Phosphate [cytoplasm]
   Genes: NEQG_00267-t26_1-p1

19. Aminophospholipid translocase (pe18111Z1845Z9Z12Z15Z), extracellular
   ATP [cytoplasm] + H2O [cytoplasm] + Phosphatidylethanolamine (18:1(11Z)/18:4(5Z,9Z,12Z,15Z)) [cytoplasm] -> ADP [cytoplasm] + H+ [cytoplasm] + Phosphatidylethanolamine (18:1(11Z)/18:4(5Z,9Z,12Z,15Z)) [extracellular] + Phosphate [cytoplasm]
   Genes: NEQG_00267-t26_1-p1

20. Aminophospholipid translocase (pe1829Z12Z1835Z9Z12Z), extracellular
   ATP [cytoplasm] + H2O [cytoplasm] + Phosphatidylethanolamine (18:2(9Z,12Z)/18:3(5Z,9Z,12Z)) [cytoplasm] -> ADP [cytoplasm] + H+ [cytoplasm] + Phosphatidylethanolamine (18:2(9Z,12Z)/18:3(5Z,9Z,12Z)) [extracellular] + Phosphate [cytoplasm]
   Genes: NEQG_00267-t26_1-p1

21. ATPase  cytosolic, EC 3.6.3.3, 3.6.3.38, 3.6.3.28, 3.6.3.21, 3.6.3.32, 3.6.3.34, 3.6.3.31, 3.6.3.20, 3.6.3.47, 3.6.3.41, 3.6.4.3, 3.6.4.7, 3.6.3.51, 3.6.4.1, 3.6.4.11, 3.6.3.6, 3.6.3.26, 3.6.3.7, 3.6.3.4, 3.6.3.49, 3.6.4.6, 3.6.4.9, 3.6.3.11, 3.6.1.3, 3.6.3.22, 3.6.3.5, 3.6.3.29, 3.6.3.18, 3.6.3.42, 3.6.3.17, 3.6.3.44, 3.6.3.19, 3.6.3.2, 3.6.3.25, 3.6.3.14, 3.6.4.8, 3.6.3.43, 3.6.3.30, 3.6.3.23, 3.6.3.8, 3.6.3.37, 3.6.3.15, 3.6.3.48, 3.6.3.36, 3.6.3.12, 3.6.4.4, 3.6.3.27, 3.6.3.24, 3.6.3.52, 3.6.3.1, 3.6.4.5, 3.6.3.54, 3.6.3.39, 3.6.1.8, 3.6.4.13, 3.6.3.10, 3.6.3.16, 3.6.1.15, 3.6.1.5, 3.6.4.2, 3.6.3.33, 3.6.3.50, 3.6.3.35, 3.6.4.12, 3.6.3.9, 3.6.3.40, 3.6.4.10, 3.6.3.53, 3.6.3.46
   ATP [cytoplasm] + H2O [cytoplasm] -> ADP [cytoplasm] + H+ [extracellular] + Phosphate [cytoplasm]
   Genes: NEQG_00267-t26_1-p1

22. Aminophospholipid translocase (pail18111Z160), extracellular
   ATP [cytoplasm] + H2O [cytoplasm] + 1-Phosphatidyl-D-myo-inositol (1-(11Z)-octadecenoyl,2-hexadecanoyl, 18:1(11Z)/16:0) [cytoplasm] -> ADP [cytoplasm] + H+ [cytoplasm] + 1-Phosphatidyl-D-myo-inositol (1-(11Z)-octadecenoyl,2-hexadecanoyl, 18:1(11Z)/16:0) [extracellular] + Phosphate [cytoplasm]
   Genes: NEQG_00267-t26_1-p1

23. Aminophospholipid translocase (pe1819Z1835Z9Z12Z), extracellular
   ATP [cytoplasm] + H2O [cytoplasm] + Phosphatidylethanolamine (18:1(9Z)/18:3(5Z,9Z,12Z)) [cytoplasm] -> ADP [cytoplasm] + H+ [cytoplasm] + Phosphatidylethanolamine (18:1(9Z)/18:3(5Z,9Z,12Z)) [extracellular] + Phosphate [cytoplasm]
   Genes: NEQG_00267-t26_1-p1

24. Uptake of Hexadecanoate by the enterocytes, EC 6.2.1.3
   ATP [cytoplasm] + Coenzyme A [cytoplasm] + Hexadecanoate (n-C16:0) [extracellular] -> AMP [cytoplasm] + Palmitoyl-CoA (n-C16:0CoA) [cytoplasm] + Diphosphate [cytoplasm]

25. L-asparate transport via proton symport (3 H)
   L-Aspartate [extracellular] + 3 H+ [extracellular] -> L-Aspartate [cytoplasm] + 3 H+ [cytoplasm]

26. Aspartate transport via proton symport (2 H)
   L-Aspartate [extracellular] + 2 H+ [extracellular] -> L-Aspartate [cytoplasm] + 2 H+ [cytoplasm]

27. Active transport
   ATP [cytoplasm] + H2O [cytoplasm] + Sulfate [cytoplasm] -> ADP [cytoplasm] + H+ [cytoplasm] + Phosphate [cytoplasm] + Sulfate [extracellular]

28. Ferric iron updtake (oxidizing), plasma membrane, EC 1.16.3.1
   4 Fe2+ [extracellular] + 4 H+ [extracellular] + O2 [extracellular] -> 4 Iron (Fe3+) [cytoplasm] + 2 H2O [extracellular]

29. Ca ATPase
   ATP [cytoplasm] + Calcium [cytoplasm] + H2O [cytoplasm] -> ADP [cytoplasm] + Calcium [extracellular] + H+ [extracellular] + Phosphate [cytoplasm]

30. H2O transport via diffusion
   H2O [extracellular] -> H2O [cytoplasm]

31. Uptake of uptake of Hexadecanoate by the enterocytes by the enterocytes
   ATP [cytoplasm] + Coenzyme A [cytoplasm] + Tetradecanoate (n-C14:0) [extracellular] -> AMP [cytoplasm] + Diphosphate [cytoplasm] + Tetradecanoyl-CoA (n-C14:0CoA) [cytoplasm]

32. Zinc (Zn2+)-Iron (Fe2+) Permease (Zip), Tcdb:2.A.55.2.3
   H+ [extracellular] + Zinc [extracellular] -> H+ [cytoplasm] + Zinc [cytoplasm]

33. Ferrous iron uptake (GTP-dependent), plasma membrane
   Fe2+ [extracellular] + GTP [cytoplasm] + H2O [cytoplasm] -> Fe2+ [cytoplasm] + GDP [cytoplasm] + H+ [cytoplasm] + Phosphate [cytoplasm]

34. H+/K+ gastric/non-gastric P-ATPase and ABC ATPase, EC 3.6.3.12, 3.6.3.10
   ATP [cytoplasm] + H2O [cytoplasm] + Potassium [extracellular] -> ADP [cytoplasm] + H+ [extracellular] + Potassium [cytoplasm] + Phosphate [cytoplasm]

35. L-leucine transport via diffusion
   L-Leucine [extracellular] -> L-Leucine [cytoplasm]

36. Oxidized glutathione irreversible uniport
   Oxidized glutathione [extracellular] -> Oxidized glutathione [cytoplasm]

37. Transport of PhePheThr, Extracellular
   H+ [extracellular] + Phenylalanyl-Phenylalaninyl-Threonine [extracellular] -> H+ [cytoplasm] + Phenylalanyl-Phenylalaninyl-Threonine [cytoplasm]

38. Sulfate transport, extracellular
   2 H+ [cytoplasm] + Sulfate [cytoplasm] -> 2 H+ [extracellular] + Sulfate [extracellular]

39. Hydrogen peroxide transport via diffusion
   Hydrogen peroxide [extracellular] <-> Hydrogen peroxide [cytoplasm]

40. Transport of TrpThrtyr, Extracellular
   H+ [extracellular] + Tryptophanyl-Threonyl-Tyrosine [extracellular] -> H+ [cytoplasm] + Tryptophanyl-Threonyl-Tyrosine [cytoplasm]

41. ARGtiDF
   L-Arginine [extracellular] -> L-Arginine [cytoplasm]

42. Transport of ProProPro, Extracellular
   H+ [extracellular] + Prolyl-Prolyl-Proline [extracellular] -> H+ [cytoplasm] + Prolyl-Prolyl-Proline [cytoplasm]

43. Citrate reversible transport via symport
   Citrate [extracellular] + H+ [extracellular] <-> Citrate [cytoplasm] + H+ [cytoplasm]

44. Transport of MetTrpPhe, Extracellular
   H+ [extracellular] + Methionyl-Tryptophanyl-Phenylalanine [extracellular] -> H+ [cytoplasm] + Methionyl-Tryptophanyl-Phenylalanine [cytoplasm]

45. Transport of TyrPhetyr, Extracellular
   H+ [extracellular] + Tyrosyl-Phenylalanyl-Tyrosine [extracellular] -> H+ [cytoplasm] + Tyrosyl-Phenylalanyl-Tyrosine [cytoplasm]

46. Major Facilitator(MFS) TCDB:2.A.1.44.1
   L-Asparagine [extracellular] -> L-Asparagine [cytoplasm]

47. L-glutamine transport via diffusion
   L-Glutamine [extracellular] -> L-Glutamine [cytoplasm]

48. Transport of IMP
   IMP [extracellular] -> IMP [cytoplasm]

49. Transport of ThrtyrMet, Extracellular
   H+ [extracellular] + Threonyl-Tyrosyl-Methionine [extracellular] -> H+ [cytoplasm] + Threonyl-Tyrosyl-Methionine [cytoplasm]

50. L-histidine transport via diffusion (extracellular to cytosol)
   L-Histidine [extracellular] -> L-Histidine [cytoplasm]

51. LYStiDF
   L-Lysine [extracellular] -> L-Lysine [cytoplasm]

52. L-isoleucine transport via diffusion (extracellular to cytosol)
   L-Isoleucine [extracellular] -> L-Isoleucine [cytoplasm]

53. Glucose transport  uniport
   D-Glucose [extracellular] <-> D-Glucose [cytoplasm]

54. L-valine transport via diffusion (extracellular to cytosol)
   L-Valine [extracellular] -> L-Valine [cytoplasm]

55. Ammonia reversible transport
   Ammonium [extracellular] <-> Ammonium [cytoplasm]

Genes: NEQG_01874-t26_1-p1, NEQG_00267-t26_1-p1, NEQG_01902-t26_1-p1, NEQG_01308-t26_1-p1

Subsystem: Transport, extracellular